AGORA2 Campylobacter jejuni subsp jejuni 2008 894: Pentose and glucuronate interconversions
Organism: Campylobacter jejuni subsp jejuni 2008 894
7 reactions and 10 genes.

1. arabinose-5-phosphate isomerase, EC 5.3.1.13
   D-ribulose 5-phosphate(2-) <=> D-Arabinose 5-phosphate  (cytosol)
   Genes: CJE146_RS01400

2. 2-dehydro-3-deoxygluconokinase, EC 2.7.1.178, 2.7.1.45
   2-Dehydro-3-deoxy-D-gluconate + ATP => 2-Dehydro-3-deoxy-D-gluconate 6-phosphate + ADP + H+  (cytosol)
   Genes: CJE146_RS06485

3. D ribose aldose ketose isomerase
   D-ribose <=> D-ribulose  (cytosol)
   Genes: CJE146_RS03185

4. L-ribulose-5-phosphate 3-epimerase, EC 5.1.3.22, 5.-.-.-
   L-Ribulose 5-phosphate <=> L-Xylulose 5-phosphate  (cytosol)
   Genes: 889251.3.18_38.peg

5. L-ribulose-phosphate 4-epimerase, EC 5.1.3.4
   L-Ribulose 5-phosphate <=> D-xylulose 5-phosphate(2-)  (cytosol)
   Genes: CJE146_RS01440 or WP_002893165.1

6. UDPglucoseNAD+ oxidoreductase, EC 1.1.1.22
   H2O + 2 NAD+ + UDPglucose <=> 3 H+ + 2 NADH + UDP-D-glucuronate  (cytosol)
   Genes: CJE146_RS01425 or WP_002893171.1

7. xylose isomerase, EC 5.3.1.5
   aldehydo-D-xylose <=> D-xylulose  (cytosol)
   Genes: WP_002867077.1 or CJE146_RS02645

Genes: CJE146_RS01400, CJE146_RS06485, CJE146_RS03185, 889251.3.18_38.peg, CJE146_RS01440, WP_002893165.1, CJE146_RS01425, WP_002893171.1, WP_002867077.1, CJE146_RS02645